One subsystem of MegaModel for ASV00053 from 10 GCFs (ModelSEED/ProjectNotebooks), a genome-scale metabolic model of an organism or community that the file does not name: 11 reactions and 26 genes.
The model file names no subsystems; reactions are grouped by the subsystem or pathway that their identifiers have in BiGG, VMH, KEGG or MetaCyc, so a group may be only a fragment of its pathway.

1. acetate kinase, EC 2.7.2.1
   Acetate + ATP <-> Acetyl phosphate + ADP  (cytosol)
   Genes: WP_013904491.1 or SPAF_RS01635

2. phosphotransacetylase, EC 2.3.1.8
   Acetyl-CoA + phosphate <-> Acetyl phosphate + CoA  (cytosol)
   Genes: SPAF_RS05100 or WP_014713276.1

3. alcohol dehydrogenase (ethanol), EC 1.1.1.1, 1.1.1.71
   Ethanol + NAD+ <-> Acetaldehyde + H+ + NADH  (cytosol)
   Genes: SPAF_RS00400 or WP_013904410.1 or SPAF_RS00965 or SPAF_RS07855 or SPAF_RS08605 or SPAF_RS00400 or SPAF_RS08605 or SPAF_RS07855 or SPAF_RS00965 or WP_013904410.1

4. acetaldehyde dehydrogenase (acetylating), EC 1.2.1.10
   Acetaldehyde + CoA + NAD+ <-> Acetyl-CoA + H+ + NADH  (cytosol)
   Genes: SPAF_RS00400

5. Acetyl-CoA:carbon-dioxide ligase (ADP-forming), EC 6.4.1.2
   Carboxybiotin-carboxyl-carrier protein + Acetyl-CoA -> Holocarboxylase (biotin covalent bound to Lys residue of apoC) + Malonyl-CoA  (cytosol)
   Genes: SPAF_RS00930 and SPAF_RS00935

6. S lactate acetaldehyde lyase formate forming
   L-lactate -> Acetaldehyde + Formate  (cytosol)
   Genes: SPAF_RS06200

7. L-Lactate dehydrogenase, irreversible
   2 Ferricytochrome c + L-lactate -> 2 Ferrocytochrome C + 2 H+ + Pyruvate  (cytosol)
   Genes: SPAF_RS03435 or WP_041826302.1 or SPAF_RS05025 or WP_013903259.1

8. pyruvate formate lyase, EC 2.3.1.54
   CoA + Pyruvate -> Acetyl-CoA + Formate  (cytosol)
   Genes: SPAF_RS08925 or SPAF_RS01950 or SPAF_RS01920 or SPAF_RS07795

9. Oxaloacetate Decarboxylase, EC 1.1.1.38, 1.1.1.40, 4.1.1.-, 4.1.1.3
   H+ + Oxaloacetate -> CO2 + Pyruvate  (cytosol)
   Genes: SPAF_RS08975 or WP_014713917.1

10. phosphoenolpyruvate carboxylase, reversible, EC 4.1.1.31
   H+ + Oxaloacetate + phosphate <-> CO2 + H2O + Phosphoenolpyruvate  (cytosol)
   Genes: SPAF_RS07240 or WP_014713627.1

11. Pyrophosphate:acetate phosphotransferase
   Acetate + Diphosphate -> Acetyl phosphate + phosphate  (cytosol)
   Genes: SPAF_RS03755 or WP_003011576.1

Genes: SPAF_RS00400, SPAF_RS00930, SPAF_RS00935, WP_013904491.1, SPAF_RS01635, WP_013904410.1, SPAF_RS00965, SPAF_RS07855, SPAF_RS08605, SPAF_RS06200, SPAF_RS03435, WP_041826302.1, SPAF_RS05025, WP_013903259.1, SPAF_RS08975, WP_014713917.1, SPAF_RS08925, SPAF_RS01950, SPAF_RS01920, SPAF_RS07795, SPAF_RS07240, WP_014713627.1, SPAF_RS03755, WP_003011576.1, SPAF_RS05100, WP_014713276.1

Subsystem: Pyruvate metabolism